S46_minglc_871_04-11-2021 (andreas-wagner-uzh/community-assembly-2022): Sulfur metabolism
Organism: an organism or community that the file does not name
7 reactions.
The model file names no subsystems; reactions are grouped by the subsystem or pathway that their identifiers have in BiGG, VMH, KEGG or MetaCyc, so a group may be only a fragment of its pathway.

1. Sulfur:oxygen oxidoreductase (R00781)
   H2O + O2 + S <-> Sulfite  (cytosol)

2. Methanethiol:oxygen oxidoreductase (R01851)
   H2O + O2 + MTTL <-> H2O2 + Formaldehyde + H2S  (cytosol)

3. AMP,sulfite:(FAD) oxidoreductase (R08553)
   APS + fadh2 -> FAD + AMP + Sulfite  (cytosol)

4. AMP,sulfite:glutathione-disulfide oxidoreductase (R05717)
   2 GSH + APS -> AMP + Sulfite + gthox  (cytosol)

5. Sulfite:oxygen oxidoreductase (R00533)
   H2O2 + Sulfate -> H2O + O2 + Sulfite  (cytosol)

6. Adenylylsulfate sulfohydrolase (R00531)
   H2O + APS -> AMP + Sulfate  (cytosol)

7. ADP:sulfate adenylyltransferase (R00530)
   ADP + Sulfate -> Phosphate + APS  (cytosol)